Cardiolipin Biosynthesis CL(i-14:0/a-15:0/18:0/19:0) (SMP0417932)

Organism: Mus musculus
Category: Metabolite Pathway / Metabolic

Summary
Cardiolipin (CL) is an important component of the inner mitochondrial membrane where it constitutes about 20% of the total lipid composition. It is essential for the optimal function of numerous enzymes that are involved in mitochondrial energy metabolism (Wikipedia). Cardiolipin biosynthesis occurs mainly in the mitochondria, but there also exists an alternative synthesis route for CDP-diacylglycerol that takes place in the endoplasmic reticulum. This second route may supplement this pathway. All membrane-localized enzymes are coloured dark green in the image. First, dihydroxyacetone phosphate (or glycerone phosphate) from glycolysis is used by the cytosolic enzyme glycerol-3-phosphate dehydrogenase [NAD(+)] to synthesize sn-glycerol 3-phosphate. Second, the mitochondrial outer membrane enzyme glycerol-3-phosphate acyltransferase esterifies an acyl-group to the sn-1 position of sn-glycerol 3-phosphate to form 1-acyl-sn-glycerol 3-phosphate (lysophosphatidic acid or LPA). Third, the enzyme 1-acyl-sn-glycerol-3-phosphate acyltransferase converts LPA into phosphatidic acid (PA or 1,2-diacyl-sn-glycerol 3-phosphate) by esterifying an acyl-group to the sn-2 position of the glycerol backbone. PA is then transferred to the inner mitochondrial membrane to continue cardiolipin synthesis. Fourth, magnesium-dependent phosphatidate cytidylyltransferase catalyzes the conversion of PA into CDP-diacylglycerol. Fifth, CDP-diacylglycerol--glycerol-3-phosphate 3-phosphatidyltransferase synthesizes phosphatidylglycerophosphate (PGP). Sixth, phosphatidylglycerophosphatase and protein-tyrosine phosphatase dephosphorylates PGP to form phosphatidylglycerol (PG). Last, cardiolipin synthase catalyzes the synthesis of cardiolipin by transferring a phosphatidyl group from a second CDP-diacylglycerol to PG. It requires a divalent metal cation cofactor.

References
PMID 3027100, PMID 3755721, PMID 3015943, PMID 1721057, PMID 16682971, PMID 16141072